One subsystem of Halomonas_elongata_Model (EnuhBlaise/Halomonas-elongata-Genome-Scale-Model), a genome-scale metabolic model of Halomonas elongata: 9 reactions and 1 gene.
The model file names no subsystems; reactions are grouped by the subsystem or pathway that their identifiers have in BiGG, VMH, KEGG or MetaCyc, so a group may be only a fragment of its pathway.

- 3 H+ + (S)-Methylmalonyl-CoA + 2 NADPH + Arachidic acid -> CO2 + CoA + H2O + 2 NADP+ + Methyl behenic acid in the cytosol. FASm220, encoded by fig_6666666_879901_peg_3815.
- 3 H+ + (S)-Methylmalonyl-CoA + 2 NADPH + Methyl behenic acid -> CO2 + CoA + H2O + 2 NADP+ + Dimethyl lignoceric acid in the cytosol. FASm240, encoded by fig_6666666_879901_peg_3815.
- 3 H+ + (S)-Methylmalonyl-CoA + 2 NADPH + Dimethyl lignoceric acid -> CO2 + CoA + H2O + 2 NADP+ + Tri-methyl hexacosanoate in the cytosol. FASm260, encoded by fig_6666666_879901_peg_3815.
- 3 H+ + (S)-Methylmalonyl-CoA + 2 NADPH + Tri-methyl hexacosanoate -> CO2 + CoA + H2O + 2 NADP+ + Tetra-methyl octacosanoate in the cytosol. FASm280, encoded by fig_6666666_879901_peg_3815.
- 2 H+ + 2 Tetra-methyl octacosanoate + Phthiocerol A -> 2 H2O + Phthiocerol dimycocerosate A (Mtb) in the cytosol. PDIMAS, no gene assigned.
- 14 H+ + 2 Malonyl-CoA + 2 (S)-Methylmalonyl-CoA + 10 NADPH + Eicosanoyl-ACP (n-C20:0) -> 2 CO2 + 4 CoA + 5 H2O + 10 NADP+ + Phthiocerol precursor bound ACP in the cytosol. PREPTHS, encoded by fig_6666666_879901_peg_3815.
- H2O + Phthiocerol precursor bound ACP -> Acyl carrier protein + H+ + Phthiocerol precursor in the cytosol. PREPHACPH, no gene assigned.
- H+ + Phthiocerol precursor -> CO2 + Phthiodolone in the cytosol. PHTHDLS, no gene assigned.
- S-Adenosyl-L-methionine + NADPH + Phthiodolone -> S-Adenosyl-L-homocysteine + NADP+ + Phthiocerol A in the cytosol. PHTHS, no gene assigned.

Subsystem: Membrane Metabolism